AGORA2 Escherichia coli TW07793: Ascorbate and aldarate metabolism
Organism: Escherichia coli TW07793
6 reactions and 4 genes.

1. L-ascorbate 6-phosphate lactonase (ASCBPL), EC 3.1.1.-
   L-ascorbate-6-phosphate + H2O → 3-keto-L-gulonate-6-phosphate + H+  (cytosol)
   Genes: ECTW07793_RS07670

2. galactarate dehydratase (GALCTD), EC 4.2.1.42
   D-Galactarate → 5-Dehydro-4-deoxy-D-glucarate + H2O  (cytosol)
   Genes: ECTW07793_RS18450

3. 5-dehydro-4-deoxyglucarate aldolase (GLCRAL), EC 4.1.2.20
   5-Dehydro-4-deoxy-D-glucarate → 2-Hydroxy-3-oxopropanoate + Pyruvate  (cytosol)
   Genes: ECTW07793_RS18460

4. 2-dehydro-3-deoxyglucarate aldolase (EC 4.1.2.20) (2DH3DGLCA)
   2-Hydroxy-3-oxopropanoate + Pyruvate ⇌ 2-Dehydro-3-deoxy-D-glucarate  (cytosol)
   Genes: ECTW07793_RS18460

5. glucarate dehydratase (GLCRD), EC 4.2.1.40
   D-glucarate(2-) → 5-Dehydro-4-deoxy-D-glucarate + H2O  (cytosol)
   Genes: ECTW07793_RS20150

6. D-glucarate hydro-lyase (GLCRHL), EC 4.2.1.40
   D-glucarate(2-) → 2-Dehydro-3-deoxy-D-glucarate + H2O  (cytosol)
   Genes: ECTW07793_RS20150